One subsystem of SRR9206479.asm1 (Gibbons-Lab/2021_microbiome_course_data), a genome-scale metabolic model of an organism or community that the file does not name: 30 reactions and 20 genes.
The model file names no subsystems; reactions are grouped by the subsystem or pathway that their identifiers have in BiGG, VMH, KEGG or MetaCyc, so a group may be only a fragment of its pathway.

1. 2-Acetolactate methylmutase
   (S)-2-Acetolactate → 2-Oxo-3-hydroxyisovalerate  (cytosol)
   Genes: k141_39_34

2. (R)-2,3-Dihydroxy-3-methylbutanoate:NADP+ oxidoreductase
   (R)-2,3-Dihydroxy-3-methylbutanoate + Nicotinamide adenine dinucleotide phosphate ⇌ 2-Oxo-3-hydroxyisovalerate + H+ + Nicotinamide adenine dinucleotide phosphate - reduced  (cytosol)
   Genes: k141_39_34

3. 2 methylbutanal dehydrogenase acid forming
   2 methylbutyraldehyde + H2O + Nicotinamide adenine dinucleotide ⇌ 2 methyl butanoic acid + 2 H+ + Nicotinamide adenine dinucleotide - reduced  (cytosol)

4. Acetolactate synthase, EC 2.2.1.6
   (S)-2-Acetolactate + Thiamine diphosphate ⇌ Hydroxy ethyl Thiamin diphosphate + Pyruvate  (cytosol)
   Genes: k141_39_32

5. O3-Acetyl-L-serine acetate-lyase (adding hydrogen sulfide)
   O-Acetyl-L-serine + Reduced thioredoxin + Thiosulfate → Acetate + L-Cysteine + Sulfite + Oxidized thioredoxin + H+  (cytosol)
   Genes: k141_3_89

6. L-alanine dehydrogenase, EC 1.4.1.1
   L-Alanine + H2O + Nicotinamide adenine dinucleotide → H+ + Nicotinamide adenine dinucleotide - reduced + Ammonium + Pyruvate  (cytosol)
   Genes: k141_22_4
   Rhea 18405, 18406; KEGG R00396; MetaNetX MNXR95687

7. Aspartate-semialdehyde dehydrogenase
   4-Phospho-L-aspartate + Nicotinamide adenine dinucleotide phosphate - reduced + H+ ⇌ L-Aspartate 4-semialdehyde + Nicotinamide adenine dinucleotide phosphate + Phosphate  (cytosol)
   Genes: k141_45_421

8. Carboxyspermidine dehydrogenase, EC 1.5.1.43
   L-Aspartate 4-semialdehyde + H+ + Nicotinamide adenine dinucleotide phosphate - reduced + Putrescine → Carboxyspermidine + H2O + Nicotinamide adenine dinucleotide phosphate  (cytosol)
   Genes: k141_47_8
   Rhea 34111, 34112; KEGG R09079; MetaNetX MNXR96936

9. Carboxynorspermidine decarboxylase, EC 4.1.1.96
   Carboxyspermidine + H+ → CO2 + Spermidine  (cytosol)
   Genes: k141_47_10
   Rhea 34095, 34096; KEGG R09081; MetaNetX MNXR96935

10. Carbamoyl-phosphate synthase (glutamine-hydrolysing)
   2 ATP + L-Glutamine + H2O + Bicarbonate → 2 ADP + Carbamoyl phosphate + L-Glutamate + 2 H+ + Phosphate  (cytosol)
   Genes: k141_3_10 and k141_3_11

11. Chorismate synthase
   5-O-(1-Carboxyvinyl)-3-phosphoshikimate → Chorismate + Phosphate  (cytosol)
   Genes: k141_16_17

12. Homocitrate synthase
   Acetyl-CoA + 2-Oxoglutarate + H2O + 2 H+ → Coenzyme A + 2 Hydroxybutane 1 2 4 tricarboxylate C7H7O7  (cytosol)
   Genes: k141_39_24
   MetaNetX MNXR100572

13. Homoserine kinase
   ATP + L-Homoserine → ADP + O-Phospho-L-homoserine + H+  (cytosol)
   Genes: k141_39_30

14. 3-isopropylmalate dehydrogenase
   3-Carboxy-2-hydroxy-4-methylpentanoate + Nicotinamide adenine dinucleotide → (2S)-2-isopropyl-3-oxosuccinate + H+ + Nicotinamide adenine dinucleotide - reduced  (cytosol)
   Genes: k141_39_28

15. (2S)-2-isopropyl-3-oxosuccinate decarboxylation (spontaneous)
   (2S)-2-isopropyl-3-oxosuccinate + H+ → 4-Methyl-2-oxopentanoate + CO2  (cytosol)

16. L-Aspartate 2-oxoglutarate aminotransferase
   L-Arogenate + Oxaloacetate ⇌ L-Aspartate + Prephenate + H+  (cytosol)
   Genes: k141_41_30

17. Argininosuccinate synthase, reversible
   L-Aspartate + ATP + L-Citrulline → AMP + N(omega)-(L-Arginino)succinate + Diphosphate + H+  (cytosol)
   Genes: k141_29_118

18. L-Histidinol NAD oxidoreductase
   L-Histidinol + Nicotinamide adenine dinucleotide → H+ + L-Histidinal + Nicotinamide adenine dinucleotide - reduced  (cytosol)
   Genes: k141_41_29

19. L-Histidinal NAD oxidoreductase
   H2O + L-Histidinal + Nicotinamide adenine dinucleotide → 2 H+ + L-Histidine + Nicotinamide adenine dinucleotide - reduced  (cytosol)
   Genes: k141_41_29

20. Ornithine cyclodeaminase
   Ornithine → Ammonium + L-Proline  (cytosol)
   Genes: k141_29_127

21. Phosphoribosyl-ATP pyrophosphatase
   H2O + 1-(5-Phosphoribosyl)-ATP → Diphosphate + 1-(5-Phosphoribosyl)-AMP + H+  (cytosol)
   Genes: k141_41_35

22. 2 oxobutanoyl coa phosphotransacetylation
   2-Methylbutanoyl-CoA + Phosphate → 2 methylbutanoyl p + Coenzyme A  (cytosol)

23. 2 methylbutanoyl p acyl kinase
   2 methylbutanoyl p + ADP → 2 methyl butanoic acid + ATP  (cytosol)
   Genes: k141_16_61

24. Isovaleryl coa phosphotransacetylation
   Isovaleryl-CoA + Phosphate → Coenzyme A + Isovaleryl phosphate  (cytosol)

25. Isovaleryl p acyl kinase
   ADP + Isovaleryl phosphate → 3 methylbutanoic acid + ATP  (cytosol)
   Genes: k141_16_61

26. Isobutyryl phosphotransacetylase
   Isobutyryl-CoA + Phosphate → Coenzyme A + Isobutyryl phosphate  (cytosol)

27. Isobutyryl p acyl kinase
   ADP + Isobutyryl phosphate → 2 methylpropanoic acid + ATP  (cytosol)
   Genes: k141_16_61

28. 2 methylpropanoic acid transport H symport
   2 methylpropanoic acid [cytosol] + H+ [cytosol] ⇌ 2 methylpropanoic acid [extracellular space] + H+ [extracellular space]

29. Phospho-threonine phosphatase
   H2O + L-Threonine O-3-phosphate ⇌ Phosphate + L-Threonine  (cytosol)

30. Shikimate kinase
   ATP + Shikimate → ADP + Shikimate 5-phosphate + H+  (cytosol)
   Genes: k141_41_174

Subsystem: Amino Acid Metabolism